Path2Models BMID000000140837: Isoquinoline alkaloid biosynthesis
Organism: Brucella abortus (strain S19)
2 reactions and 3 genes.
The model assigns no subsystems; reactions are grouped by the KEGG pathway of their KEGG reaction, so a group may be only a fragment of its pathway. Arrows are two-way because the pipeline did not curate directions.

1. L-tyrosine:2-oxoglutarate aminotransferase, EC 2.6.1.1, 2.6.1.5, 2.6.1.57, 2.6.1.9
   2-oxoglutarate + L-tyrosine zwitterion <=> 3-(4-hydroxyphenyl)pyruvate + L-glutamate  (intracellular)
   Genes: BAbS19_I14120 or BAbS19_I06160 or BAbS19_I18660

2. L-Tyrosine:oxygen oxidoreductase (deaminating), EC 1.4.3.2
   H(+) + H2O + dioxygen + L-tyrosine zwitterion <=> H(+) + NH4(+) + 3-(4-hydroxyphenyl)pyruvate + hydrogen peroxide  (intracellular)
   Genes: BAbS19_I06160 or BAbS19_I14120 or BAbS19_I18660

Genes: BAbS19_I14120, BAbS19_I06160, BAbS19_I18660